Pathway: Fatty acid degradation - Ehrlichia chaffeensis Heartland
KEGG pathway echa00071
Organism: Ehrlichia chaffeensis Heartland (Prokaryotes > Bacteria > Alphaproteobacteria > Ehrlichia)
Genes are placed on KEGG's reference pathway by orthology. The organism may not use every step.
Class: Metabolism > Lipid metabolism

Reactions
  (S)-3-Hydroxyhexadecanoyl-CoA <=> 3-Oxopalmitoyl-CoA. (S)-3-Hydroxyhexadecanoyl-CoA + NAD+ <=> 3-Oxopalmitoyl-CoA + NADH + H+ (R04737, EC 1.1.1.35). Catalysed by 3-hydroxyacyl-CoA dehydrogenase: ECHHL_0513.
  (S)-3-Hydroxytetradecanoyl-CoA <=> 3-Oxotetradecanoyl-CoA. (S)-3-Hydroxytetradecanoyl-CoA + NAD+ <=> 3-Oxotetradecanoyl-CoA + NADH (R04739, EC 1.1.1.35). Catalysed by 3-hydroxyacyl-CoA dehydrogenase: ECHHL_0513.
  (S)-3-Hydroxydodecanoyl-CoA <=> 3-Oxododecanoyl-CoA. (S)-3-Hydroxydodecanoyl-CoA + NAD+ <=> 3-Oxododecanoyl-CoA + NADH + H+ (R04741, EC 1.1.1.35). Catalysed by 3-hydroxyacyl-CoA dehydrogenase: ECHHL_0513.
  (S)-Hydroxydecanoyl-CoA <=> 3-Oxodecanoyl-CoA. (S)-Hydroxydecanoyl-CoA + NAD+ <=> 3-Oxodecanoyl-CoA + NADH + H+ (R04743, EC 1.1.1.35). Catalysed by 3-hydroxyacyl-CoA dehydrogenase: ECHHL_0513.
  (S)-3-Hydroxyoctanoyl-CoA <=> 3-Oxooctanoyl-CoA. (S)-3-Hydroxyoctanoyl-CoA + NAD+ <=> 3-Oxooctanoyl-CoA + NADH + H+ (R04745, EC 1.1.1.35). Catalysed by 3-hydroxyacyl-CoA dehydrogenase: ECHHL_0513.
  (S)-Hydroxyhexanoyl-CoA <=> 3-Oxohexanoyl-CoA. (S)-Hydroxyhexanoyl-CoA + NAD+ <=> 3-Oxohexanoyl-CoA + NADH + H+ (R04748, EC 1.1.1.35). Catalysed by 3-hydroxyacyl-CoA dehydrogenase: ECHHL_0513.
  (S)-3-Hydroxybutanoyl-CoA <=> Acetoacetyl-CoA. (S)-3-Hydroxybutanoyl-CoA + NAD+ <=> Acetoacetyl-CoA + NADH + H+ (R01975, EC 1.1.1.35). Catalysed by 3-hydroxyacyl-CoA dehydrogenase: ECHHL_0513.
